Glycerophospholipid metabolism in an organism or community that the file does not name
Subsystem of P. vulgatus ATCC 8482 (complicatedZ/CGP), a genome-scale metabolic model of an organism or community that the file does not name. It holds 4 reactions and 2 genes.
The model file names no subsystems; reactions are grouped by the subsystem or pathway that their identifiers have in BiGG, VMH, KEGG or MetaCyc, so a group may be only a fragment of its pathway.

reaction | equation | compartment | EC | gene rule | PMID
sn-Glycero-3-phosphocholine glycerophosphohydrolase | H2O + Glycerophosphocholine => H+ + Glycerol-3-phosphate + Choline | cytosol | 3.1.4.2, 3.1.4.46 | AOEDCJNG_01781 | -
sn-Glycerol-3-phosphate:NADP+ 2-oxidoreductase | NADP + Glycerol-3-phosphate <=> NADPH + H+ + Glycerone-phosphate | cytosol | 1.1.1.94 | AOEDCJNG_04237 | -
sn-Glycerol-3-phosphate:NAD+ 2-oxidoreductase | NAD + Glycerol-3-phosphate <=> NADH + H+ + Glycerone-phosphate | cytosol | 1.1.1.8, 1.1.1.94 | AOEDCJNG_04237 | -
sn-Glycero-3-phosphoethanolamine glycerophosphohydrolase | H2O + Glycerophosphoethanolamine => H+ + Glycerol-3-phosphate + Aminoethanol | cytosol | 3.1.4.2, 3.1.4.46 | AOEDCJNG_01781 | -

Genes: AOEDCJNG_01781, AOEDCJNG_04237